Generated by homology with MetaCyc database (JunGeng/Microbiota-D3): superpathway of 5-aminoimidazole ribonucleotide biosynthesis
Organism: Clostridiales bacterium
3 reactions and 5 genes.

- 5-phospho-beta-D-ribosylamine + ATP + glycine => N1-(5-phospho-beta-D-ribosyl)glycinamide + ADP + H+ + phosphate in the system. phosphoribosylaminemdashglycine ligase;phosphoribosylglycinamidine synthetase;phosphoribosylglycinamide ligase (EC 6.3.4.13), encoded by WP_008717446.1 or WP_008717447.1.
- 2-(formamido)-N1-(5-phospho-beta-D-ribosyl)acetamidine + ATP => 5-amino-1-(5-phospho-beta-D-ribosyl)imidazole + ADP + H+ + phosphate in the system. phosphoribosylformylglycinamidine cyclo-ligase;phosphoribosylformylglycinamide cyclo-ligase;phosphoribosylaminoimidazole synthetase (EC 6.3.3.1), encoded by WP_008717447.1 or WP_034578104.1.
- 5-phospho-beta-D-ribosylamine + L-glutamate + diphosphate <=> L-glutamine + 5-phospho-alpha-D-ribose 1-diphosphate + H2O in the system. amidophosphoribosyltransferase;phosphoribosylpyrophosphate amidotransferase (EC 2.4.2.14), encoded by WP_008725232.1 or WP_008725339.1.

Genes: WP_008717446.1, WP_008717447.1, WP_034578104.1, WP_008725232.1, WP_008725339.1